AGORA2 Streptococcus pneumoniae GA11426: Pyrimidine synthesis
Organism: Streptococcus pneumoniae GA11426
22 reactions and 15 genes.

1. Carbamoyl-Phosphate Synthase (Glutamine-Hydrolysing) (CBPS), EC 6.3.5.5
   2 ATP + L-glutamine + H2O + Bicarbonate => 2 ADP + Carbamoyl phosphate + L-glutamate + 2 H+ + phosphate  (cytosol)
   Genes: 760764.3.1588_1.peg or 760764.3.1589_4.peg
   Rhea 18636; KEGG R00575; MetaNetX MNXR96485

2. aspartate carbamoyltransferase (ASPCT), EC 2.1.3.2
   L-aspartate + Carbamoyl phosphate => N-Carbamoyl-L-aspartate + H+ + phosphate  (cytosol)
   Genes: 760764.3.1590_5.peg
   Rhea 20016; KEGG R01397; MetaNetX MNXR96080

3. Dihydroorotase (DHORTS), EC 3.5.2.3
   (S)-dihydroorotate + H2O <=> N-Carbamoyl-L-aspartate + H+  (cytosol)
   Genes: 760764.3.1486_6.peg
   Rhea 24299; KEGG R01993; MetaNetX MNXR97428

4. CTP Synthase (Glutamine) (CTPS2), EC 6.3.4.2
   ATP + L-glutamine + H2O + UTP => ADP + CTP + L-glutamate + 2 H+ + phosphate  (cytosol)
   Genes: 760764.3.462_19.peg
   Rhea 26429; KEGG R00573; MetaNetX MNXR96945

5. Fumarate dependent DHORD (DHORDfum), EC 1.3.98.1
   (S)-dihydroorotate + Fumarate => Orotate + Succinate  (cytosol)
   Genes: 760764.3.771_9.peg

6. Orotidine-5-phosphate pyrophosphate phosphoribosyltransferase (OROTPT), EC 2.4.2.10
   Orotate + 5-Phospho-alpha-D-ribose 1-diphosphate => Orotidine 5-phosphate + Diphosphate  (cytosol)
   Genes: 760764.3.711_13.peg
   MetaNetX MNXR69599

7. Orotidine-5-Phosphate Decarboxylase (OMPDC), EC 4.1.1.23
   H+ + Orotidine 5-phosphate => CO2 + UMP  (cytosol)
   Genes: 760764.3.710_14.peg
   Rhea 11599; KEGG R00965; MetaNetX MNXR102190

8. Uridine Kinase (ATP:Uridine) (URIK1), EC 2.7.1.213, 2.7.1.48
   ATP + Uridine => ADP + H+ + UMP  (cytosol)
   Genes: SPAR23_RS10710
   KEGG R00964; MetaNetX MNXR105162

9. cytidine kinase (dCTP:Cytidine) (URIK10), EC 2.7.1.48
   Cytidine + dCTP => CMP + dCDP + H+  (cytosol)
   Genes: SPAR23_RS10710
   MetaNetX MNXR73903

10. cytidine kinase (dUTP:Cytidine) (URIK11), EC 2.7.1.48
   Cytidine + dUTP => CMP + dUDP + H+  (cytosol)
   Genes: SPAR23_RS10710
   MetaNetX MNXR73904

11. cytidine kinase (dATP:Cytidine) (URIK12), EC 2.7.1.48
   Cytidine + dATP => CMP + dADP + H+  (cytosol)
   Genes: SPAR23_RS10710
   MetaNetX MNXR59265

12. cytidine kinase (dGTP:Cytidine) (URIK13), EC 2.7.1.48
   Cytidine + dGTP => CMP + dGDP + H+  (cytosol)
   Genes: SPAR23_RS10710
   MetaNetX MNXR73843

13. cytidine kinase (dTTP:Cytidine) (URIK14), EC 2.7.1.48
   Cytidine + dTTP => CMP + dTDP + H+  (cytosol)
   Genes: SPAR23_RS10710
   MetaNetX MNXR73844

14. uridine kinase (GTP:Uridine) (URIK2), EC 2.7.1.48
   GTP + Uridine => GDP + H+ + UMP  (cytosol)
   Genes: SPAR23_RS10710
   KEGG R00968; MetaNetX MNXR105163

15. uridine kinase (ITP:Uridine) (URIK3), EC 2.7.1.48
   ITP(3-) + Uridine => H+ + IDP(3-) + UMP  (cytosol)
   Genes: SPAR23_RS10710
   KEGG R00970; MetaNetX MNXR105164

16. uridine kinase (UTP:Uridine) (URIK4), EC 2.7.1.48
   Uridine + UTP => H+ + UDP + UMP  (cytosol)
   Genes: SPAR23_RS10710
   MetaNetX MNXR73712

17. uridine kinase (dCTP:Uridine) (URIK5), EC 2.7.1.48
   dCTP + Uridine => dCDP + H+ + UMP  (cytosol)
   Genes: SPAR23_RS10710
   MetaNetX MNXR73895

18. uridine kinase (dUTP:Uridine) (URIK6), EC 2.7.1.48
   dUTP + Uridine => dUDP + H+ + UMP  (cytosol)
   Genes: SPAR23_RS10710
   MetaNetX MNXR73896

19. uridine kinase (dATP:Uridine) (URIK7), EC 2.7.1.48
   dATP + Uridine => dADP + H+ + UMP  (cytosol)
   Genes: SPAR23_RS10710
   MetaNetX MNXR59266

20. uridine kinase (dGTP:Uridine) (URIK8), EC 2.7.1.48
   dGTP + Uridine => dGDP + H+ + UMP  (cytosol)
   Genes: SPAR23_RS10710
   MetaNetX MNXR73814

21. uridine kinase (dTTP:Uridine) (URIK9), EC 2.7.1.48
   dTTP + Uridine => dTDP + H+ + UMP  (cytosol)
   Genes: SPAR23_RS10710
   MetaNetX MNXR73845

22. yUMP synthetase (YUMPS), EC 4.2.1.70
   alpha-D-Ribose 5-phosphate + uracil <=> H2O + Pseudouridine 5-phosphate  (cytosol)
   Genes: (SPAR23_RS08355 and SPAR23_RS10720) or ((SPAR23_RS06785 or SPAR23_RS04865) and unknown genes and SPAR23_RS09495 and unknown gene and SPAR23_RS12280)
   MetaNetX MNXR70083